Aminoacyl-tRNA biosynthesis in Homo sapiens
Subsystem of blankName (saracardoso/Metabolic_Models), a genome-scale metabolic model of Homo sapiens. It holds 20 reactions and 20 genes.

1. MAR05130, EC 6.1.1.1
   ATP + tRNA(tyr) + tyrosine => AMP + L-tyrosyl-tRNA(tyr) + PPi  (cytosol)
   Genes: YARS1

2. MAR05131, EC 6.1.1.7
   alanine + ATP + tRNA(ala) => AMP + L-alanyl-tRNA(ala) + PPi  (cytosol)
   Genes: AARS1

3. MAR05132, EC 6.1.1.19
   arginine + ATP + tRNA(arg) => AMP + L-arginyl-tRNA(arg) + PPi  (cytosol)
   Genes: RARS1

4. MAR05133, EC 6.1.1.22
   asparagine + ATP + tRNA(asn) => AMP + L-asparaginyl-tRNA(asn) + PPi  (cytosol)
   Genes: NARS1

5. MAR05134, EC 6.1.1.12
   aspartate + ATP + tRNA(asp) => AMP + L-aspartyl-tRNA(asp) + PPi  (cytosol)
   Genes: DARS1

6. MAR05135, EC 6.1.1.16
   ATP + cysteine + tRNA(cys) => AMP + L-cysteinyl-tRNA(cys) + PPi  (cytosol)
   Genes: CARS1

7. MAR05136, EC 6.1.1.18
   ATP + glutamine + tRNA(gln) => AMP + L-glutaminyl-tRNA(gln) + PPi  (cytosol)
   Genes: QARS1

8. MAR05137, EC 6.1.1.17
   ATP + glutamate + tRNA(glu) => AMP + L-glutamyl-tRNA(glu) + PPi  (cytosol)
   Genes: EPRS1

9. MAR05138, EC 6.1.1.14
   ATP + glycine + tRNA(gly) => AMP + glycyl-tRNA(gly) + PPi  (cytosol)
   Genes: GARS1

10. MAR05139, EC 6.1.1.21
   ATP + histidine + tRNA(his) => AMP + L-histidyl-tRNA(his) + PPi  (cytosol)
   Genes: HARS1

11. MAR05140, EC 6.1.1.5
   ATP + isoleucine + tRNA(ile) => AMP + L-isoleucyl-tRNA(ile) + PPi  (cytosol)
   Genes: IARS1

12. MAR05141, EC 6.1.1.4
   ATP + leucine + tRNA(leu) => AMP + L-leucyl-tRNA(leu) + PPi  (cytosol)
   Genes: LARS1

13. MAR05142, EC 6.1.1.6
   ATP + lysine + tRNA(lys) => AMP + L-lysyl-tRNA(lys) + PPi  (cytosol)
   Genes: KARS1

14. MAR05143, EC 6.1.1.10
   ATP + methionine + tRNA(met) => AMP + L-methionyl-tRNA(met) + PPi  (cytosol)
   Genes: MARS1

15. MAR05145, EC 6.1.1.20
   ATP + phenylalanine + tRNA(phe) => AMP + L-phenylalanyl-tRNA(phe) + PPi  (cytosol)
   Genes: FARSB and FARSA

16. MAR05146, EC 6.1.1.15
   ATP + proline + tRNA(pro) => AMP + L-prolyl-tRNA(pro) + PPi  (cytosol)
   Genes: EPRS1

17. MAR05147, EC 6.1.1.11
   ATP + serine + tRNA(ser) => AMP + L-seryl-tRNA(ser) + PPi  (cytosol)
   Genes: SARS1

18. MAR05148, EC 6.1.1.3
   ATP + threonine + tRNA(thr) => AMP + L-threonyl-tRNA(thr) + PPi  (cytosol)
   Genes: TARS1

19. MAR05149, EC 6.1.1.2
   ATP + tRNA(trp) + tryptophan => AMP + L-tryptophanyl-tRNA(trp) + PPi  (cytosol)
   Genes: WARS1

20. MAR05150, EC 6.1.1.9
   ATP + tRNA(val) + valine => AMP + L-valyl-tRNA(val) + PPi  (cytosol)
   Genes: VARS1

Genes: YARS1, AARS1, RARS1, NARS1, DARS1, CARS1, QARS1, EPRS1, GARS1, HARS1, IARS1, LARS1, KARS1, MARS1, FARSB, FARSA, SARS1, TARS1, WARS1, VARS1